# Fatty acid degradation - Haloquadratum walsbyi DSM 16790
KEGG pathway hwa00071
Organism: Haloquadratum walsbyi DSM 16790 (Prokaryotes > Archaea > Methanobacteriota > Haloquadratum)
The steps and any description are KEGG's general ones. This genome's genes are matched to them by orthology.
Class: Metabolism > Lipid metabolism

[Reactions]
* 3-Oxohexanoyl-CoA <=> Butanoyl-CoA + Acetyl-CoA. Acetyl-CoA + Butanoyl-CoA <=> CoA + 3-Oxohexanoyl-CoA (R01177, EC 2.3.1.9). Catalysed by acetyl-CoA C-acetyltransferase: acaB1 (HQ_1590A), acaB3 (HQ_1985A), acaB2 (HQ_2307A).
* Acetoacetyl-CoA <=> Acetyl-CoA. 2 Acetyl-CoA <=> CoA + Acetoacetyl-CoA (R00238, EC 2.3.1.9). Catalysed by acetyl-CoA C-acetyltransferase: acaB1, acaB3, acaB2.
* Aldehyde <=> Fatty acid. Aldehyde + NAD+ + H2O <=> Fatty acid + NADH + H+ (R00631, EC 1.2.1.3). Catalysed by aldehyde dehydrogenase (NAD+): aldH2 (HQ_1972A).
